A KEGG organism pathway
Organism: Mycobacterium tuberculosis KZN 1435 (Prokaryotes > Bacteria > Actinomycetota > Mycobacterium)
The steps and any description are KEGG's general ones. This genome's genes are matched to them by orthology.

[Reaction sequence 1]
1) Acetyl-CoA + Oxaloacetate <=> Citrate. Citrate + CoA <=> Acetyl-CoA + H2O + Oxaloacetate (R00351, EC 2.3.3.1, 2.3.3.5). Catalysed by citrate synthase: TBMG_03092, TBMG_03099, TBMG_02851.
2) Citrate <=> Isocitrate. Citrate <=> cis-Aconitate + H2O (R01325, EC 4.2.1.3). Catalysed by aconitate hydratase: TBMG_02506. Then: Isocitrate <=> cis-Aconitate + H2O (R01900, EC 4.2.1.3). Catalysed by aconitate hydratase: TBMG_02506. Alternatively: Citrate <=> Isocitrate (R01324, EC 4.2.1.3). Catalysed by aconitate hydratase: TBMG_02506.
3) Isocitrate => 2-Oxoglutarate. Isocitrate + NADP+ <=> Oxalosuccinate + NADPH + H+ (R01899, EC 1.1.1.42). Catalysed by isocitrate dehydrogenase: TBMG_00066, TBMG_03388. Then: Oxalosuccinate <=> 2-Oxoglutarate + CO2 (R00268, EC 1.1.1.42). Catalysed by isocitrate dehydrogenase: TBMG_00066, TBMG_03388. Alternatively: Isocitrate + NADP+ <=> 2-Oxoglutarate + CO2 + NADPH + H+ (R00267, EC 1.1.1.42). Catalysed by isocitrate dehydrogenase: TBMG_00066, TBMG_03388.
4) 2-Oxoglutarate + Enzyme N6-(lipoyl)lysine => [Dihydrolipoyllysine-residue succinyltransferase] S-succinyldihydrolipoyllysine. 2-Oxoglutarate + Thiamin diphosphate <=> 3-Carboxy-1-hydroxypropyl-ThPP + CO2 (R00621, EC 1.2.4.2). Catalysed by multifunctional 2-oxoglutarate metabolism enzyme: TBMG_02733. Then: 3-Carboxy-1-hydroxypropyl-ThPP + Enzyme N6-(lipoyl)lysine <=> [Dihydrolipoyllysine-residue succinyltransferase] S-succinyldihydrolipoyllysine + Thiamin diphosphate (R03316, EC 1.2.4.2). Catalysed by multifunctional 2-oxoglutarate metabolism enzyme: TBMG_02733. Alternatively: 2-Oxoglutarate + Enzyme N6-(lipoyl)lysine <=> [Dihydrolipoyllysine-residue succinyltransferase] S-succinyldihydrolipoyllysine + CO2 (R01700, EC 1.2.4.2). Catalysed by multifunctional 2-oxoglutarate metabolism enzyme: TBMG_02733.
5) [Dihydrolipoyllysine-residue succinyltransferase] S-succinyldihydrolipoyllysine <=> Succinyl-CoA + Enzyme N6-(dihydrolipoyl)lysine. Succinyl-CoA + Enzyme N6-(dihydrolipoyl)lysine <=> CoA + [Dihydrolipoyllysine-residue succinyltransferase] S-succinyldihydrolipoyllysine (R02570, EC 2.3.1.61). Catalysed by multifunctional 2-oxoglutarate metabolism enzyme: TBMG_02733.
6) Enzyme N6-(dihydrolipoyl)lysine <=> Enzyme N6-(lipoyl)lysine. Enzyme N6-(dihydrolipoyl)lysine + NAD+ <=> Enzyme N6-(lipoyl)lysine + NADH + H+ (R07618, EC 1.8.1.4). Catalysed by dihydrolipoyl dehydrogenase: TBMG_00464.
Alternative to steps 4-5: 2-Oxoglutarate <=> Succinyl-CoA. 2 Reduced ferredoxin + Succinyl-CoA + CO2 + 2 H+ <=> 2 Oxidized ferredoxin + 2-Oxoglutarate + CoA (R01197, EC 1.2.7.11, 1.2.7.3). Catalysed by 2-oxoglutarate/2-oxoacid ferredoxin oxidoreductase subunit alpha: TBMG_01518; 2-oxoglutarate/2-oxoacid ferredoxin oxidoreductase subunit beta: TBMG_01519.
7) Succinyl-CoA <=> Succinate. ATP + Succinate + CoA <=> ADP + Orthophosphate + Succinyl-CoA (R00405, EC 6.2.1.5). Catalysed by succinyl-CoA synthetase alpha subunit: TBMG_04091; succinyl-CoA synthetase beta subunit: TBMG_03037.
8) Succinate <=> Fumarate. Quinone + Succinate <=> Hydroquinone + Fumarate (R02164, EC 1.3.5.1). Catalysed by succinate dehydrogenase flavoprotein subunit: TBMG_00250, TBMG_03367; succinate dehydrogenase iron-sulfur subunit: TBMG_00249, TBMG_03368; succinate dehydrogenase cytochrome b subunit: TBMG_03365; succinate dehydrogenase membrane anchor subunit: TBMG_03366; succinate dehydrogenase flavoprotein subunit: TBMG_02426; succinate dehydrogenase iron-sulfur subunit: TBMG_02425; succinate dehydrogenase subunit C: TBMG_02424; succinate dehydrogenase subunit D: TBMG_02423.
9) Fumarate <=> (S)-Malate. (S)-Malate <=> Fumarate + H2O (R01082, EC 4.2.1.2). Catalysed by fumarate hydratase, class II: TBMG_02886.
10) (S)-Malate => Oxaloacetate. (S)-Malate + NAD+ <=> Oxaloacetate + NADH + H+ (R00342, EC 1.1.1.37). Catalysed by malate dehydrogenase: TBMG_02741. Alternatively: (S)-Malate + Quinone <=> Oxaloacetate + Hydroquinone (R00361, EC 1.1.5.4). Catalysed by malate dehydrogenase (quinone): TBMG_01120.

[Reaction sequence 2]
1) Pyruvate + Thiamin diphosphate => 2-(alpha-Hydroxyethyl)thiamine diphosphate. Pyruvate + Thiamin diphosphate <=> 2-(alpha-Hydroxyethyl)thiamine diphosphate + CO2 (R00014, EC 1.2.4.1). Catalysed by pyruvate dehydrogenase E1 component: TBMG_01739.
2) 2-(alpha-Hydroxyethyl)thiamine diphosphate + Enzyme N6-(lipoyl)lysine <=> [Dihydrolipoyllysine-residue acetyltransferase] S-acetyldihydrolipoyllysine + Thiamin diphosphate (R03270, EC 1.2.4.1). Catalysed by pyruvate dehydrogenase E1 component: TBMG_01739.
3) [Dihydrolipoyllysine-residue acetyltransferase] S-acetyldihydrolipoyllysine <=> Acetyl-CoA + Enzyme N6-(dihydrolipoyl)lysine. Acetyl-CoA + Enzyme N6-(dihydrolipoyl)lysine <=> CoA + [Dihydrolipoyllysine-residue acetyltransferase] S-acetyldihydrolipoyllysine (R02569, EC 2.3.1.12). Catalysed by pyruvate dehydrogenase E2 component (dihydrolipoyllysine-residue acetyltransferase): TBMG_01766.
Alternative to steps 1-3: Pyruvate => Acetyl-CoA. Pyruvate + CoA + NAD+ <=> Acetyl-CoA + CO2 + NADH + H+ (R00209, EC 1.2.1.104). Catalysed by pyruvate dehydrogenase E1 component: TBMG_01739; dihydrolipoyl dehydrogenase: TBMG_00464; pyruvate dehydrogenase E2 component (dihydrolipoyllysine-residue acetyltransferase): TBMG_01766. Alternatively: 2 Reduced ferredoxin + Acetyl-CoA + CO2 + 2 H+ <=> 2 Oxidized ferredoxin + Pyruvate + CoA (R01196, EC 1.2.7.11). Catalysed by 2-oxoglutarate/2-oxoacid ferredoxin oxidoreductase subunit alpha: TBMG_01518; 2-oxoglutarate/2-oxoacid ferredoxin oxidoreductase subunit beta: TBMG_01519.
4) Enzyme N6-(dihydrolipoyl)lysine <=> Enzyme N6-(lipoyl)lysine. Reaction R07618 (TBMG_00464), as in step 6 of reaction sequence 1.

[Further reactions]
Oxaloacetate => Phosphoenolpyruvate. GTP + Oxaloacetate <=> GDP + Phosphoenolpyruvate + CO2 (R00431, EC 4.1.1.32). Catalysed by phosphoenolpyruvate carboxykinase (GTP): TBMG_00212.
Oxaloacetate => Phosphoenolpyruvate. ITP + Oxaloacetate <=> IDP + Phosphoenolpyruvate + CO2 (R00726, EC 4.1.1.32). Catalysed by phosphoenolpyruvate carboxykinase (GTP): TBMG_00212.
Pyruvate => Oxaloacetate. ATP + Pyruvate + HCO3- <=> ADP + Orthophosphate + Oxaloacetate (R00344, EC 6.4.1.1). Catalysed by pyruvate carboxylase: TBMG_01003.

[Compounds on the reference map, across all species]
Pyruvate; Acetyl-CoA; 2-Oxoglutarate; Oxaloacetate; Succinate; Thiamin diphosphate; Phosphoenolpyruvate; Succinyl-CoA; Fumarate; (S)-Malate; Citrate; Isocitrate; cis-Aconitate; 2-(alpha-Hydroxyethyl)thiamine diphosphate; Oxalosuccinate; 3-Carboxy-1-hydroxypropyl-ThPP; Enzyme N6-(lipoyl)lysine; Enzyme N6-(dihydrolipoyl)lysine; [Dihydrolipoyllysine-residue succinyltransferase] S-succinyldihydrolipoyllysine; [Dihydrolipoyllysine-residue acetyltransferase] S-acetyldihydrolipoyllysine

Name of this pathway: Citrate cycle (TCA cycle) - Mycobacterium tuberculosis KZN 1435
KEGG pathway mtb00020
Class: Metabolism > Carbohydrate metabolism

The citrate cycle (TCA cycle, Krebs cycle) is an important aerobic pathway for the final steps of the oxidation of carbohydrates and fatty acids. The cycle starts with acetyl-CoA, the activated form of acetate, derived from glycolysis and pyruvate oxidation for carbohydrates and from beta oxidation of fatty acids. The two-carbon acetyl group in acetyl-CoA is transferred to the four-carbon compound of oxaloacetate to form the six-carbon compound of citrate. In a series of reactions two carbons in citrate are oxidized to CO2 and the reaction pathway supplies NADH for use in the oxidative phosphorylation and other metabolic processes. The pathway also supplies important precursor metabolites including 2-oxoglutarate. At the end of the cycle the remaining four-carbon part is transformed back to oxaloacetate. According to the genome sequence data, many organisms seem to lack genes for the full cycle, but contain genes for specific segments.

[Modules complete in this genome]
Citrate cycle, first carbon oxidation, oxaloacetate => 2-oxoglutarate (M00010)
Citrate cycle, second carbon oxidation, 2-oxoglutarate => oxaloacetate (M00011)
Gluconeogenesis, oxaloacetate => fructose-6P (M00003)
Citrate cycle (TCA cycle, Krebs cycle) (M00009)
Pyruvate oxidation, pyruvate => acetyl-CoA (M00307)
Methylcitrate cycle (M00982)

[Related pathways]
Glycolysis / Gluconeogenesis; Ascorbate and aldarate metabolism; Fatty acid biosynthesis; Fatty acid degradation; Oxidative phosphorylation; Arginine biosynthesis; Alanine, aspartate and glutamate metabolism; Valine, leucine and isoleucine degradation; Tyrosine metabolism; D-Amino acid metabolism; Glyoxylate and dicarboxylate metabolism
